# Acarbose and validamycin biosynthesis - Enterobacter hormaechei subsp. xiangfangensis
KEGG pathway exf00525
Organism: Enterobacter hormaechei subsp. xiangfangensis (Prokaryotes > Bacteria > Enterobacteria > Enterobacter)
Projected from a reference pathway through KEGG orthologs, so not all of it need apply to this organism.
Class: Metabolism > Biosynthesis of other secondary metabolites

Reactions:
* D-Glucose 1-phosphate => dTDP-glucose. dTTP + D-Glucose 1-phosphate <=> Diphosphate + dTDP-glucose (R02328, EC 2.7.7.24). Catalysed by glucose-1-phosphate thymidylyltransferase: BFV63_14205.
* dTDP-glucose => dTDP-4-oxo-6-deoxy-D-glucose. dTDP-glucose <=> dTDP-4-oxo-6-deoxy-D-glucose + H2O (R06513, EC 4.2.1.46). Catalysed by dTDP-glucose 4,6-dehydratase: BFV63_14210.

Compounds on the reference map, across all species:
D-Glucose 1-phosphate; dTDP-glucose; dTDP-4-amino-4,6-dideoxy-D-glucose; Acarbose; dTDP-4-oxo-6-deoxy-D-glucose; Validamycin A; 2-epi-5-epi-Valiolone; 2-epi-5-epi-Valiolone 7-phosphate; 5-epi-Valiolone 7-phosphate; 5-epi-Valiolone; 2-Keto-5-epi-valiolone; Valienone; Valienone 7-phosphate; Salbostatin; Cetoniacytone A; Validoxylamine A; alpha-D-Sedoheptulopyranose 7-phosphate; Acarbose 7IV-phosphate; 5-epi-Valiolol 7-phosphate; 1-epi-Valienol 7-phosphate; 1,7-Diphospho-1-epi-valienol; NDP-1-epi-valienol 7-phosphate; dTDP-acarviose-7-phosphate; 1-epi-Valienol 1-phosphate; NDP-1-epi-valienol; Salbostatin 6'-phosphate; Validamine 7-phosphate; Validone 7-phosphate; Validoxylamine A 7'-phosphate; 2-Amino-5-epi-valiolone; 2-Aminovalienone; Cetoniacytone B; Validamycin B; Valienol 1-phosphate; GDP-valienol; Valienol 7-phosphate

Related pathways:
* Pentose phosphate pathway; Amino sugar and nucleotide sugar metabolism
